Butanoate metabolism in Paraprevotella clara (metagenomic species pangenome msp_0026)
Subsystem of Gut microbiome atlas model msp_0026, a genome-scale metabolic model of Paraprevotella clara (metagenomic species pangenome msp_0026). It holds 9 reactions.
The model file names no subsystems; reactions are grouped by the subsystem or pathway that their identifiers have in BiGG, VMH, KEGG or MetaCyc, so a group may be only a fragment of its pathway.

reaction | equation | compartment | EC | gene rule | PMID
rxn00869: butyraldehyde:NAD+ oxidoreductase (CoA-acetylating) | NAD + CoA + Butanal → NADH + H+ + Butyryl-CoA | cytosol | 1.2.1.10, 1.2.1.57 | - | -
rxn00989: Acetoacetyl-CoA hydrolase | H2O + Acetoacetyl-CoA → CoA + H+ + Acetoacetate | cytosol | 3.1.2.11 | - | -
rxn01201: 4-Hydroxybutanoate:NAD+ oxidoreductase | NADH + H+ + 4-Oxobutanoate → NAD + 4-Hydroxybutanoate | cytosol | 1.1.1.61 | - | -
rxn01236: ATP:butyrate 1-phosphotransferase | ADP + Butanoylphosphate → ATP + H+ + Butyrate | cytosol | 2.7.2.7 | - | -
rxn01685: Acetoin:NAD+ oxidoreductase | NADH + H+ + DTYL → NAD + ACTN | cytosol | 1.1.1.5, 1.1.1.4 | - | -
rxn01686: (S,S)-Butane-2,3-diol:NAD+ oxidoreductase | NADH + H+ + ACTN → NAD + (S,S)-2,3-Butanediol | cytosol | 1.1.1.76 | - | -
rxn02768 | H2O + Glutaconyl-1-CoA ⇌ 2-Hydroxyglutaryl-CoA | cytosol | 4.2.1.- | - | -
rxn02810: (E)-Glutaconate CoA-transferase | Acetyl-CoA + 2-Hydroxyglutarate ⇌ Acetate + 2-Hydroxyglutaryl-CoA | cytosol | 2.8.3.12 | - | -
rxn03468: 3-Butyn-1-al:NAD+ oxidoreductase | H2O + NAD + 3-Butyn-1-al → NADH + 2 H+ + 3-Butynoate | cytosol | 1.2.1.3 | - | -